AGORA2 Bifidobacterium pullorum DSM 20433: Tryptophan metabolism
Organism: Bifidobacterium pullorum DSM 20433
6 reactions and 5 genes.

reaction | equation | compartment | EC | gene rule | PMID
anthranilate synthase | chorismate + L-glutamine → anthranilate + L-glutamate + H+ + Pyruvate | cytosol | 4.1.3.27 | OU11_RS00280 and OU11_RS00275 | -
anthranilate phosphoribosyltransferase | anthranilate + 5-Phospho-alpha-D-ribose 1-diphosphate → Diphosphate + N-(5-Phospho-D-ribosyl)anthranilate | cytosol | 2.4.2.18 | OU11_RS02095 | -
anthranilate synthase 2 | chorismate + Ammonium → anthranilate + H2O + H+ + Pyruvate | cytosol | 4.1.3.27 | OU11_RS00280 and OU11_RS00275 | -
tryptophan synthase (indoleglycerol phosphate) | C-(3-Indolyl)-glycerol 3-phosphate + L-serine → Glyceraldehyde 3-phosphate + H2O + L-tryptophan | cytosol | 4.2.1.20 | OU11_RS04420 and OU11_RS04415 | -
(1S,2R)-1-C-(indol-3-yl)glycerol 3-phosphate | C-(3-Indolyl)-glycerol 3-phosphate ⇌ Glyceraldehyde 3-phosphate + Indole | cytosol | 4.2.1.20 | OU11_RS04420 and OU11_RS04415 | -
tryptophan synthase (indole) | Indole + L-serine → H2O + L-tryptophan | cytosol | 4.2.1.122, 4.2.1.20 | OU11_RS04420 and OU11_RS04415 | -